One subsystem of lane122s000516_shovill (franciscozorrilla/soil_auxo), a genome-scale metabolic model of an organism or community that the file does not name: 3 reactions.
The model file names no subsystems; reactions are grouped by the subsystem or pathway that their identifiers have in BiGG, VMH, KEGG or MetaCyc, so a group may be only a fragment of its pathway.

1. FMN dependent monooxygenase  hexanesulfonate
   Flavin mononucleotide reduced C17H21N4O9P + Hexanesulfonate + O2 → FMN C17H19N4O9P + H2O + H+ + Hexanal + Sulfite  (cytosol)
   MetaNetX MNXR99490

2. Sulfite reductase  NADPH2, EC 1.8.1.2
   3 H2O + Hydrogen sulfide + 3 NADP+ ⇌ 5 H+ + 3 NADPH + Sulfite  (cytosol)
   Rhea 13801, 13802; KEGG R00858; MetaNetX MNXR104650

3. FMN dependent monooxygenase  taurine
   Flavin mononucleotide reduced C17H21N4O9P + O2 + Taurine → Aminoacetaldehyde C2H5NO + FMN C17H19N4O9P + H2O + H+ + Sulfite  (cytosol)
   MetaNetX MNXR99492

Subsystem: Phosphate and sulfur